Glycine, serine, alanine, and threonine metabolism in Streptococcus agalactiae str Gottschalk 2864
Subsystem of AGORA2 Streptococcus agalactiae str Gottschalk 2864, a genome-scale metabolic model of Streptococcus agalactiae str Gottschalk 2864, version 2.01. It holds 17 reactions and 18 genes.

1. O3-Acetyl-L-serine acetate-lyase (adding 3,4-dihydroxypyridin-1-yl)
   3,4-Dihydroxypyridine + O-Acetyl-L-serine ⇌ 3-(3,4-Dihydroxypyridin-1-yl)-L-alanine + Acetate + 2 proton  (cytosol)
   Genes: SAG0212_RS116550 or WP_000262516.1

2. aspartate kinase, irreversible
   L-aspartate + ATP → 4-Phospho-L-aspartate + ADP  (cytosol)
   Genes: 1105239.3.467.peg

3. aspartate-semialdehyde dehydrogenase, EC 1.2.1.11
   L-Aspartate 4-semialdehyde + Nicotinamide adenine dinucleotide phosphate + hydrogenphosphate ⇌ 4-Phospho-L-aspartate + proton + Nicotinamide adenine dinucleotide phosphate - reduced  (cytosol)
   Genes: 1105239.3.1004_2.peg

4. choline dehydrogenase, EC 1.1.1.-, 1.1.1.1
   Choline + Nicotinamide adenine dinucleotide → betaine aldehyde + proton + Nicotinamide adenine dinucleotide - reduced  (cytosol)
   Genes: SAG0212_RS115415 or QOR44_RS07990 or SAG0212_RS115410

5. glycine cleavage complex, EC 2.1.2.10
   S-Aminomethyldihydrolipoylprotein + 5,6,7,8-Tetrahydrofolate → Dihydrolipolprotein + 5,10-Methylenetetrahydrofolate + Ammonium  (cytosol)
   Genes: WP_000685109.1 or SAG0212_RS116675

6. Glycine Hydroxymethyltransferase, Reversible, EC 2.1.2.1
   L-serine + 5,6,7,8-Tetrahydrofolate ⇌ Glycine + Water + 5,10-Methylenetetrahydrofolate  (cytosol)
   Genes: 1105239.3.985.peg

7. Threonine Aldolase, EC 4.1.2.5
   L-threonine ⇌ Acetaldehyde + Glycine  (cytosol)
   Genes: 1105239.3.1332.peg

8. glycerate dehydrogenase, EC 1.1.1.29
   proton + 3-hydroxypyruvate + Nicotinamide adenine dinucleotide - reduced ⇌ D-glycerate + Nicotinamide adenine dinucleotide  (cytosol)
   Genes: SAG0212_RS120025 or SAG0212_RS120025 or SAG0212_RS120025

9. Glycerate dehydrogenase (NADP), EC 1.1.1.79, 1.1.1.81
   proton + 3-hydroxypyruvate + Nicotinamide adenine dinucleotide phosphate - reduced ⇌ D-glycerate + Nicotinamide adenine dinucleotide phosphate  (cytosol)
   Genes: SAG0212_RS120025 or SAG0212_RS120025

10. homoserine dehydrogenase (NADH), EC 1.1.1.3
   L-homoserine + Nicotinamide adenine dinucleotide ⇌ L-Aspartate 4-semialdehyde + proton + Nicotinamide adenine dinucleotide - reduced  (cytosol)
   Genes: 1105239.3.940.peg

11. homoserine dehydrogenase (NADPH), EC 1.1.1.3
   L-homoserine + Nicotinamide adenine dinucleotide phosphate ⇌ L-Aspartate 4-semialdehyde + proton + Nicotinamide adenine dinucleotide phosphate - reduced  (cytosol)
   Genes: 1105239.3.940.peg

12. homoserine kinase, EC 2.7.1.39
   ATP + L-homoserine → ADP + proton + O-phosphonato-L-homoserine(2-)  (cytosol)
   Genes: 1105239.3.941_6.peg

13. Threonine Synthase, EC 4.2.3.1
   Water + O-phosphonato-L-homoserine(2-) → hydrogenphosphate + L-threonine  (cytosol)
   Genes: 1105239.3.1122.peg

14. L-Threonine Deaminase, EC 4.3.1.19
   L-threonine → 2-Oxobutanoate + Ammonium  (cytosol)

15. 3-Phospho-D-glycerateNAD+ 2-oxidoreductase, EC 1.1.1.95
   3-Phospho-D-glycerate + Nicotinamide adenine dinucleotide ⇌ 3-phosphonatooxypyruvate(3-) + proton + Nicotinamide adenine dinucleotide - reduced  (cytosol)
   Genes: 1105239.3.474.peg

16. Phosphoserine Transaminase, EC 2.6.1.52
   3-phosphonatooxypyruvate(3-) + L-glutamate → 2-Oxoglutarate + O-Phospho-L-serine  (cytosol)
   Genes: 1105239.3.472_2.peg

17. Phosphoserine Phosphatase (L-Serine), EC 3.1.3.3
   Water + O-Phospho-L-serine → hydrogenphosphate + L-serine  (cytosol)
   Genes: 1105239.3.2052_4.peg